Sulfur metabolism - Microcystis sp. BLCC-F210
KEGG pathway mibl00920
Organism: Microcystis sp. BLCC-F210 (Prokaryotes > Bacteria > Cyanobacteriota > Microcystis)
Genes are placed on KEGG's reference pathway by orthology. The organism may not use every step.
Only part of this genome's gene assignments is listed here.
Class: Metabolism > Energy metabolism

[Assimilatory sulfate reduction, sulfate => H2S (module M00176, complete in this genome)]
1) Sulfate <=> Adenylyl sulfate. ATP + Sulfate <=> Diphosphate + Adenylyl sulfate (R00529, EC 2.7.7.4). Catalysed by sulfate adenylyltransferase: sat (ACE3JL_06260).
2) Adenylyl sulfate => 3'-Phosphoadenylyl sulfate. ATP + Adenylyl sulfate <=> ADP + 3'-Phosphoadenylyl sulfate (R00509, EC 2.7.1.25). Catalysed by adenylylsulfate kinase: cysC (ACE3JL_03695).
3) 3'-Phosphoadenylyl sulfate => Sulfite. Thioredoxin + 3'-Phosphoadenylyl sulfate <=> Thioredoxin disulfide + Sulfite + Adenosine 3',5'-bisphosphate (R02021, EC 1.8.4.8). Catalysed by phosphoadenosine phosphosulfate reductase: cysH (ACE3JL_13935).
4) Sulfite <=> Hydrogen sulfide. Hydrogen sulfide + 6 Oxidized ferredoxin + 3 H2O <=> Sulfite + 6 Reduced ferredoxin + 6 H+ (R00859, EC 1.8.7.1). Catalysed by sulfite reductase (ferredoxin): sir (ACE3JL_06290).

[Cysteine biosynthesis, serine => cysteine (module M00021, complete in this genome)]
1) L-Serine => O-Acetyl-L-serine. L-Serine + Acetyl-CoA <=> O-Acetyl-L-serine + CoA (R00586, EC 2.3.1.30). Catalysed by serine O-acetyltransferase: cysE (ACE3JL_23420).
2) O-Acetyl-L-serine + Hydrogen sulfide => L-Cysteine. O-Acetyl-L-serine + Hydrogen sulfide <=> L-Cysteine + Acetate (R00897, EC 2.5.1.47). Catalysed by cysteine synthase: cysK (ACE3JL_14715).

[Other genes on the map]
  cysT (ACE3JL_04710): sulfate/thiosulfate transport system permease protein [K02046]

[Modules complete in this genome]
  Cysteine biosynthesis, serine => cysteine (M00021)
  Assimilatory sulfate reduction, sulfate => H2S (M00176)
